Reactions with no subsystem in Homo sapiens (part 3 of 5)
Subsystem of ecModel (SysBioChalmers/EnzymeConstrained_humanModels), a genome-scale metabolic model of Homo sapiens. It holds 2024 reactions and 2024 genes.

820. prot_P51649_exchange
   → prot_P51649  (extracellular)
   Genes: ALDH5A1

821. prot_P51659_exchange
   → prot_P51659  (extracellular)
   Genes: HSD17B4

822. prot_P51687_exchange
   → prot_P51687  (extracellular)
   Genes: SUOX

823. prot_P51688_exchange
   → prot_P51688  (extracellular)
   Genes: SGSH

824. prot_P51689_exchange
   → prot_P51689  (extracellular)
   Genes: ARSD

825. prot_P51690_exchange
   → prot_P51690  (extracellular)
   Genes: ARSL

826. prot_P51812_exchange
   → prot_P51812  (extracellular)
   Genes: RPS6KA3

827. prot_P51817_exchange
   → prot_P51817  (extracellular)
   Genes: PRKX

828. prot_P51828_exchange
   → prot_P51828  (extracellular)
   Genes: ADCY7

829. prot_P51857_exchange
   → prot_P51857  (extracellular)
   Genes: AKR1D1

830. prot_P51955_exchange
   → prot_P51955  (extracellular)
   Genes: NEK2

831. prot_P51956_exchange
   → prot_P51956  (extracellular)
   Genes: NEK3

832. prot_P51957_exchange
   → prot_P51957  (extracellular)
   Genes: NEK4

833. prot_P51970_exchange
   → prot_P51970  (extracellular)
   Genes: NDUFA8

834. prot_P52209_exchange
   → prot_P52209  (extracellular)
   Genes: PGD

835. prot_P52429_exchange
   → prot_P52429  (extracellular)
   Genes: DGKE

836. prot_P52434_exchange
   → prot_P52434  (extracellular)
   Genes: POLR2H

837. prot_P52435_exchange
   → prot_P52435  (extracellular)
   Genes: POLR2J

838. prot_P52788_exchange
   → prot_P52788  (extracellular)
   Genes: SMS

839. prot_P52789_exchange
   → prot_P52789  (extracellular)
   Genes: HK2

840. prot_P52824_exchange
   → prot_P52824  (extracellular)
   Genes: DGKQ

841. prot_P52848_exchange
   → prot_P52848  (extracellular)
   Genes: NDST1

842. prot_P52849_exchange
   → prot_P52849  (extracellular)
   Genes: NDST2

843. prot_P52948_exchange
   → prot_P52948  (extracellular)
   Genes: NUP98

844. prot_P53004_exchange
   → prot_P53004  (extracellular)
   Genes: BLVRA

845. prot_P53041_exchange
   → prot_P53041  (extracellular)
   Genes: PPP5C

846. prot_P53350_exchange
   → prot_P53350  (extracellular)
   Genes: PLK1

847. prot_P53355_exchange
   → prot_P53355  (extracellular)
   Genes: DAPK1

848. prot_P53396_exchange
   → prot_P53396  (extracellular)
   Genes: ACLY

849. prot_P53597_exchange
   → prot_P53597  (extracellular)
   Genes: SUCLG1

850. prot_P53602_exchange
   → prot_P53602  (extracellular)
   Genes: MVD

851. prot_P53634_exchange
   → prot_P53634  (extracellular)
   Genes: CTSC

852. prot_P53667_exchange
   → prot_P53667  (extracellular)
   Genes: LIMK1

853. prot_P53671_exchange
   → prot_P53671  (extracellular)
   Genes: LIMK2

854. prot_P53701_exchange
   → prot_P53701  (extracellular)
   Genes: HCCS

855. prot_P53778_exchange
   → prot_P53778  (extracellular)
   Genes: MAPK12

856. prot_P53779_exchange
   → prot_P53779  (extracellular)
   Genes: MAPK10

857. prot_P53803_exchange
   → prot_P53803  (extracellular)
   Genes: POLR2K

858. prot_P53816_exchange
   → prot_P53816  (extracellular)
   Genes: PLAAT3

859. prot_P54098_exchange
   → prot_P54098  (extracellular)
   Genes: POLG

860. prot_P54136_exchange
   → prot_P54136  (extracellular)
   Genes: RARS1

861. prot_P54317_exchange
   → prot_P54317  (extracellular)
   Genes: PNLIPRP2

862. prot_P54577_exchange
   → prot_P54577  (extracellular)
   Genes: YARS1

863. prot_P54646_exchange
   → prot_P54646  (extracellular)
   Genes: PRKAA2

864. prot_P54687_exchange
   → prot_P54687  (extracellular)
   Genes: BCAT1

865. prot_P54709_exchange
   → prot_P54709  (extracellular)
   Genes: ATP1B3

866. prot_P54710_exchange
   → prot_P54710  (extracellular)
   Genes: FXYD2

867. prot_P54756_exchange
   → prot_P54756  (extracellular)
   Genes: EPHA5

868. prot_P54760_exchange
   → prot_P54760  (extracellular)
   Genes: EPHB4

869. prot_P54762_exchange
   → prot_P54762  (extracellular)
   Genes: EPHB1

870. prot_P54802_exchange
   → prot_P54802  (extracellular)
   Genes: NAGLU

871. prot_P54803_exchange
   → prot_P54803  (extracellular)
   Genes: GALC

872. prot_P54819_exchange
   → prot_P54819  (extracellular)
   Genes: AK2

873. prot_P54886_exchange
   → prot_P54886  (extracellular)
   Genes: ALDH18A1

874. prot_P54922_exchange
   → prot_P54922  (extracellular)
   Genes: ADPRH

875. prot_P55058_exchange
   → prot_P55058  (extracellular)
   Genes: PLTP

876. prot_P55073_exchange
   → prot_P55073  (extracellular)
   Genes: DIO3

877. prot_P55084_exchange
   → prot_P55084  (extracellular)
   Genes: HADHB

878. prot_P55263_exchange
   → prot_P55263  (extracellular)
   Genes: ADK

879. prot_P55786_exchange
   → prot_P55786  (extracellular)
   Genes: NPEPPS

880. prot_P55809_exchange
   → prot_P55809  (extracellular)
   Genes: OXCT1

881. prot_P56134_exchange
   → prot_P56134  (extracellular)
   Genes: ATP5MF

882. prot_P56180_exchange
   → prot_P56180  (extracellular)
   Genes: TPTE

883. prot_P56181_exchange
   → prot_P56181  (extracellular)
   Genes: NDUFV3

884. prot_P56192_exchange
   → prot_P56192  (extracellular)
   Genes: MARS1

885. prot_P56282_exchange
   → prot_P56282  (extracellular)
   Genes: POLE2

886. prot_P56378_exchange
   → prot_P56378  (extracellular)
   Genes: ATP5MJ

887. prot_P56381_exchange
   → prot_P56381  (extracellular)
   Genes: ATP5F1E

888. prot_P56385_exchange
   → prot_P56385  (extracellular)
   Genes: ATP5ME

889. prot_P56556_exchange
   → prot_P56556  (extracellular)
   Genes: NDUFA6

890. prot_P56597_exchange
   → prot_P56597  (extracellular)
   Genes: NME5

891. prot_P56937_exchange
   → prot_P56937  (extracellular)
   Genes: HSD17B7

892. prot_P57054_exchange
   → prot_P57054  (extracellular)
   Genes: PIGP

893. prot_P57078_exchange
   → prot_P57078  (extracellular)
   Genes: RIPK4

894. prot_P57740_exchange
   → prot_P57740  (extracellular)
   Genes: NUP107

895. prot_P60174_exchange
   → prot_P60174  (extracellular)
   Genes: TPI1

896. prot_P60484_exchange
   → prot_P60484  (extracellular)
   Genes: PTEN

897. prot_P60510_exchange
   → prot_P60510  (extracellular)
   Genes: PPP4C

898. prot_P60891_exchange
   → prot_P60891  (extracellular)
   Genes: PRPS1

899. prot_P61009_exchange
   → prot_P61009  (extracellular)
   Genes: SPCS3

900. prot_P61218_exchange
   → prot_P61218  (extracellular)
   Genes: POLR2F

901. prot_P61421_exchange
   → prot_P61421  (extracellular)
   Genes: ATP6V0D1

902. prot_P61457_exchange
   → prot_P61457  (extracellular)
   Genes: PCBD1

903. prot_P61599_exchange
   → prot_P61599  (extracellular)
   Genes: NAA20

904. prot_P61803_exchange
   → prot_P61803  (extracellular)
   Genes: DAD1

905. prot_P62136_exchange
   → prot_P62136  (extracellular)
   Genes: PPP1CA

906. prot_P62140_exchange
   → prot_P62140  (extracellular)
   Genes: PPP1CB

907. prot_P62487_exchange
   → prot_P62487  (extracellular)
   Genes: POLR2G

908. prot_P62714_exchange
   → prot_P62714  (extracellular)
   Genes: PPP2CB

909. prot_P62875_exchange
   → prot_P62875  (extracellular)
   Genes: POLR2L

910. prot_P63098_exchange
   → prot_P63098  (extracellular)
   Genes: PPP3R1

911. prot_P63151_exchange
   → prot_P63151  (extracellular)
   Genes: PPP2R2A

912. prot_P67775_exchange
   → prot_P67775  (extracellular)
   Genes: PPP2CA

913. prot_P67812_exchange
   → prot_P67812  (extracellular)
   Genes: SEC11A

914. prot_P67870_exchange
   → prot_P67870  (extracellular)
   Genes: CSNK2B

915. prot_P68104_exchange
   → prot_P68104  (extracellular)
   Genes: EEF1A1

916. prot_P68400_exchange
   → prot_P68400  (extracellular)
   Genes: CSNK2A1

917. prot_P68402_exchange
   → prot_P68402  (extracellular)
   Genes: PAFAH1B2

918. prot_P78329_exchange
   → prot_P78329  (extracellular)
   Genes: CYP4F2

919. prot_P78330_exchange
   → prot_P78330  (extracellular)
   Genes: PSPH

920. prot_P78356_exchange
   → prot_P78356  (extracellular)
   Genes: PIP4K2B

921. prot_P78362_exchange
   → prot_P78362  (extracellular)
   Genes: SRPK2

922. prot_P78368_exchange
   → prot_P78368  (extracellular)
   Genes: CSNK1G2

923. prot_P78417_exchange
   → prot_P78417  (extracellular)
   Genes: GSTO1

924. prot_P78527_exchange
   → prot_P78527  (extracellular)
   Genes: PRKDC

925. prot_P78540_exchange
   → prot_P78540  (extracellular)
   Genes: ARG2

926. prot_P80192_exchange
   → prot_P80192  (extracellular)
   Genes: MAP3K9

927. prot_P80404_exchange
   → prot_P80404  (extracellular)
   Genes: ABAT

928. prot_P83881_exchange
   → prot_P83881  (extracellular)
   Genes: RPL36A

929. prot_P83916_exchange
   → prot_P83916  (extracellular)
   Genes: CBX1

930. prot_P98160_exchange
   → prot_P98160  (extracellular)
   Genes: HSPG2

931. prot_P98194_exchange
   → prot_P98194  (extracellular)
   Genes: ATP2C1

932. prot_P98196_exchange
   → prot_P98196  (extracellular)
   Genes: ATP11A

933. prot_P98198_exchange
   → prot_P98198  (extracellular)
   Genes: ATP8B2

934. prot_Q00005_exchange
   → prot_Q00005  (extracellular)
   Genes: PPP2R2B

935. prot_Q00526_exchange
   → prot_Q00526  (extracellular)
   Genes: CDK3

936. prot_Q00532_exchange
   → prot_Q00532  (extracellular)
   Genes: CDKL1

937. prot_Q00534_exchange
   → prot_Q00534  (extracellular)
   Genes: CDK6

938. prot_Q00535_exchange
   → prot_Q00535  (extracellular)
   Genes: CDK5

939. prot_Q00536_exchange
   → prot_Q00536  (extracellular)
   Genes: CDK16

940. prot_Q00537_exchange
   → prot_Q00537  (extracellular)
   Genes: CDK17

941. prot_Q00796_exchange
   → prot_Q00796  (extracellular)
   Genes: SORD

942. prot_Q00973_exchange
   → prot_Q00973  (extracellular)
   Genes: B4GALNT1

943. prot_Q01415_exchange
   → prot_Q01415  (extracellular)
   Genes: GALK2

944. prot_Q01432_exchange
   → prot_Q01432  (extracellular)
   Genes: AMPD3

945. prot_Q01433_exchange
   → prot_Q01433  (extracellular)
   Genes: AMPD2

946. prot_Q01469_exchange
   → prot_Q01469  (extracellular)
   Genes: FABP5

947. prot_Q01581_exchange
   → prot_Q01581  (extracellular)
   Genes: HMGCS1

948. prot_Q01813_exchange
   → prot_Q01813  (extracellular)
   Genes: PFKP

949. prot_Q01968_exchange
   → prot_Q01968  (extracellular)
   Genes: OCRL

950. prot_Q01970_exchange
   → prot_Q01970  (extracellular)
   Genes: PLCB3

951. prot_Q01973_exchange
   → prot_Q01973  (extracellular)
   Genes: ROR1

952. prot_Q02083_exchange
   → prot_Q02083  (extracellular)
   Genes: NAAA

953. prot_Q02127_exchange
   → prot_Q02127  (extracellular)
   Genes: DHODH

954. prot_Q02156_exchange
   → prot_Q02156  (extracellular)
   Genes: PRKCE

955. prot_Q02218_exchange
   → prot_Q02218  (extracellular)
   Genes: OGDH

956. prot_Q02252_exchange
   → prot_Q02252  (extracellular)
   Genes: ALDH6A1

957. prot_Q02318_exchange
   → prot_Q02318  (extracellular)
   Genes: CYP27A1

958. prot_Q02338_exchange
   → prot_Q02338  (extracellular)
   Genes: BDH1

959. prot_Q02742_exchange
   → prot_Q02742  (extracellular)
   Genes: GCNT1

960. prot_Q02750_exchange
   → prot_Q02750  (extracellular)
   Genes: MAP2K1

961. prot_Q02779_exchange
   → prot_Q02779  (extracellular)
   Genes: MAP3K10

962. prot_Q02809_exchange
   → prot_Q02809  (extracellular)
   Genes: PLOD1

963. prot_Q03013_exchange
   → prot_Q03013  (extracellular)
   Genes: GSTM4

964. prot_Q03154_exchange
   → prot_Q03154  (extracellular)
   Genes: ACY1

965. prot_Q03164_exchange
   → prot_Q03164  (extracellular)
   Genes: KMT2A

966. prot_Q03393_exchange
   → prot_Q03393  (extracellular)
   Genes: PTS

967. prot_Q03426_exchange
   → prot_Q03426  (extracellular)
   Genes: MVK

968. prot_Q04446_exchange
   → prot_Q04446  (extracellular)
   Genes: GBE1

969. prot_Q04759_exchange
   → prot_Q04759  (extracellular)
   Genes: PRKCQ

970. prot_Q04760_exchange
   → prot_Q04760  (extracellular)
   Genes: GLO1

971. prot_Q04771_exchange
   → prot_Q04771  (extracellular)
   Genes: ACVR1

972. prot_Q04828_exchange
   → prot_Q04828  (extracellular)
   Genes: AKR1C1

973. prot_Q04912_exchange
   → prot_Q04912  (extracellular)
   Genes: MST1R

974. prot_Q05193_exchange
   → prot_Q05193  (extracellular)
   Genes: DNM1

975. prot_Q05209_exchange
   → prot_Q05209  (extracellular)
   Genes: PTPN12

976. prot_Q05397_exchange
   → prot_Q05397  (extracellular)
   Genes: PTK2

977. prot_Q05469_exchange
   → prot_Q05469  (extracellular)
   Genes: LIPE

978. prot_Q05513_exchange
   → prot_Q05513  (extracellular)
   Genes: PRKCZ

979. prot_Q05639_exchange
   → prot_Q05639  (extracellular)
   Genes: EEF1A2

980. prot_Q05655_exchange
   → prot_Q05655  (extracellular)
   Genes: PRKCD

981. prot_Q05932_exchange
   → prot_Q05932  (extracellular)
   Genes: FPGS

982. prot_Q05D32_exchange
   → prot_Q05D32  (extracellular)
   Genes: CTDSPL2

983. prot_Q06055_exchange
   → prot_Q06055  (extracellular)
   Genes: ATP5MC2

984. prot_Q06124_exchange
   → prot_Q06124  (extracellular)
   Genes: PTPN11

985. prot_Q06136_exchange
   → prot_Q06136  (extracellular)
   Genes: KDSR

986. prot_Q06190_exchange
   → prot_Q06190  (extracellular)
   Genes: PPP2R3A

987. prot_Q06203_exchange
   → prot_Q06203  (extracellular)
   Genes: PPAT

988. prot_Q06210_exchange
   → prot_Q06210  (extracellular)
   Genes: GFPT1

989. prot_Q06278_exchange
   → prot_Q06278  (extracellular)
   Genes: AOX1

990. prot_Q06418_exchange
   → prot_Q06418  (extracellular)
   Genes: TYRO3

991. prot_Q06830_exchange
   → prot_Q06830  (extracellular)
   Genes: PRDX1

992. prot_Q07002_exchange
   → prot_Q07002  (extracellular)
   Genes: CDK18

993. prot_Q07326_exchange
   → prot_Q07326  (extracellular)
   Genes: PIGF

994. prot_Q07864_exchange
   → prot_Q07864  (extracellular)
   Genes: POLE

995. prot_Q07912_exchange
   → prot_Q07912  (extracellular)
   Genes: TNK2

996. prot_Q07973_exchange
   → prot_Q07973  (extracellular)
   Genes: CYP24A1

997. prot_Q08209_exchange
   → prot_Q08209  (extracellular)
   Genes: PPP3CA

998. prot_Q08257_exchange
   → prot_Q08257  (extracellular)
   Genes: CRYZ

999. prot_Q08345_exchange
   → prot_Q08345  (extracellular)
   Genes: DDR1

1000. prot_Q08426_exchange
   → prot_Q08426  (extracellular)
   Genes: EHHADH

1001. prot_Q08477_exchange
   → prot_Q08477  (extracellular)
   Genes: CYP4F3

1002. prot_Q09013_exchange
   → prot_Q09013  (extracellular)
   Genes: DMPK

1003. prot_Q09328_exchange
   → prot_Q09328  (extracellular)
   Genes: MGAT5

1004. prot_Q0VAA5_exchange
   → prot_Q0VAA5  (extracellular)
   Genes: PLCXD2

1005. prot_Q10469_exchange
   → prot_Q10469  (extracellular)
   Genes: MGAT2

1006. prot_Q10471_exchange
   → prot_Q10471  (extracellular)
   Genes: GALNT2

1007. prot_Q10472_exchange
   → prot_Q10472  (extracellular)
   Genes: GALNT1

1008. prot_Q10586_exchange
   → prot_Q10586  (extracellular)
   Genes: DBP

1009. prot_Q10588_exchange
   → prot_Q10588  (extracellular)
   Genes: BST1

1010. prot_Q10713_exchange
   → prot_Q10713  (extracellular)
   Genes: PMPCA

1011. prot_Q11201_exchange
   → prot_Q11201  (extracellular)
   Genes: ST3GAL1

1012. prot_Q11203_exchange
   → prot_Q11203  (extracellular)
   Genes: ST3GAL3

1013. prot_Q11206_exchange
   → prot_Q11206  (extracellular)
   Genes: ST3GAL4

1014. prot_Q12769_exchange
   → prot_Q12769  (extracellular)
   Genes: NUP160

1015. prot_Q12851_exchange
   → prot_Q12851  (extracellular)
   Genes: MAP4K2

1016. prot_Q12852_exchange
   → prot_Q12852  (extracellular)
   Genes: MAP3K12

1017. prot_Q12866_exchange
   → prot_Q12866  (extracellular)
   Genes: MERTK

1018. prot_Q12882_exchange
   → prot_Q12882  (extracellular)
   Genes: DPYD

1019. prot_Q12887_exchange
   → prot_Q12887  (extracellular)
   Genes: COX10

1020. prot_Q12891_exchange
   → prot_Q12891  (extracellular)
   Genes: HYAL2

1021. prot_Q12913_exchange
   → prot_Q12913  (extracellular)
   Genes: PTPRJ

1022. prot_Q12923_exchange
   → prot_Q12923  (extracellular)
   Genes: PTPN13

1023. prot_Q12974_exchange
   → prot_Q12974  (extracellular)
   Genes: PTP4A2

1024. prot_Q13011_exchange
   → prot_Q13011  (extracellular)
   Genes: ECH1

1025. prot_Q13043_exchange
   → prot_Q13043  (extracellular)
   Genes: STK4

1026. prot_Q13057_exchange
   → prot_Q13057  (extracellular)
   Genes: COASY

1027. prot_Q13115_exchange
   → prot_Q13115  (extracellular)
   Genes: DUSP4

1028. prot_Q13123_exchange
   → prot_Q13123  (extracellular)
   Genes: IK

1029. prot_Q13126_exchange
   → prot_Q13126  (extracellular)
   Genes: MTAP

1030. prot_Q13131_exchange
   → prot_Q13131  (extracellular)
   Genes: PRKAA1

1031. prot_Q13153_exchange
   → prot_Q13153  (extracellular)
   Genes: PAK1

1032. prot_Q13163_exchange
   → prot_Q13163  (extracellular)
   Genes: MAP2K5

1033. prot_Q13164_exchange
   → prot_Q13164  (extracellular)
   Genes: MAPK7

1034. prot_Q13177_exchange
   → prot_Q13177  (extracellular)
   Genes: PAK2

1035. prot_Q13188_exchange
   → prot_Q13188  (extracellular)
   Genes: STK3

1036. prot_Q13202_exchange
   → prot_Q13202  (extracellular)
   Genes: DUSP8

1037. prot_Q13232_exchange
   → prot_Q13232  (extracellular)
   Genes: NME3

1038. prot_Q13233_exchange
   → prot_Q13233  (extracellular)
   Genes: MAP3K1

1039. prot_Q13308_exchange
   → prot_Q13308  (extracellular)
   Genes: PTK7

1040. prot_Q13315_exchange
   → prot_Q13315  (extracellular)
   Genes: ATM

1041. prot_Q13332_exchange
   → prot_Q13332  (extracellular)
   Genes: PTPRS

1042. prot_Q13363_exchange
   → prot_Q13363  (extracellular)
   Genes: CTBP1

1043. prot_Q13393_exchange
   → prot_Q13393  (extracellular)
   Genes: PLD1

1044. prot_Q13418_exchange
   → prot_Q13418  (extracellular)
   Genes: ILK

1045. prot_Q13423_exchange
   → prot_Q13423  (extracellular)
   Genes: NNT

1046. prot_Q13454_exchange
   → prot_Q13454  (extracellular)
   Genes: TUSC3

1047. prot_Q13464_exchange
   → prot_Q13464  (extracellular)
   Genes: ROCK1

1048. prot_Q13470_exchange
   → prot_Q13470  (extracellular)
   Genes: TNK1

1049. prot_Q13488_exchange
   → prot_Q13488  (extracellular)
   Genes: TCIRG1

1050. prot_Q13496_exchange
   → prot_Q13496  (extracellular)
   Genes: MTM1

1051. prot_Q13510_exchange
   → prot_Q13510  (extracellular)
   Genes: ASAH1

1052. prot_Q13523_exchange
   → prot_Q13523  (extracellular)
   Genes: PRP4K

1053. prot_Q13535_exchange
   → prot_Q13535  (extracellular)
   Genes: ATR

1054. prot_Q13546_exchange
   → prot_Q13546  (extracellular)
   Genes: RIPK1

1055. prot_Q13555_exchange
   → prot_Q13555  (extracellular)
   Genes: CAMK2G

1056. prot_Q13557_exchange
   → prot_Q13557  (extracellular)
   Genes: CAMK2D

1057. prot_Q13564_exchange
   → prot_Q13564  (extracellular)
   Genes: NAE1

1058. prot_Q13572_exchange
   → prot_Q13572  (extracellular)
   Genes: ITPK1

1059. prot_Q13574_exchange
   → prot_Q13574  (extracellular)
   Genes: DGKZ

1060. prot_Q13613_exchange
   → prot_Q13613  (extracellular)
   Genes: MTMR1

1061. prot_Q13614_exchange
   → prot_Q13614  (extracellular)
   Genes: MTMR2

1062. prot_Q13615_exchange
   → prot_Q13615  (extracellular)
   Genes: MTMR3

1063. prot_Q13627_exchange
   → prot_Q13627  (extracellular)
   Genes: DYRK1A

1064. prot_Q13630_exchange
   → prot_Q13630  (extracellular)
   Genes: GFUS

1065. prot_Q13705_exchange
   → prot_Q13705  (extracellular)
   Genes: ACVR2B

1066. prot_Q13724_exchange
   → prot_Q13724  (extracellular)
   Genes: MOGS

1067. prot_Q13825_exchange
   → prot_Q13825  (extracellular)
   Genes: AUH

1068. prot_Q13873_exchange
   → prot_Q13873  (extracellular)
   Genes: BMPR2

1069. prot_Q13907_exchange
   → prot_Q13907  (extracellular)
   Genes: IDI1

1070. prot_Q13946_exchange
   → prot_Q13946  (extracellular)
   Genes: PDE7A

1071. prot_Q14004_exchange
   → prot_Q14004  (extracellular)
   Genes: CDK13

1072. prot_Q14012_exchange
   → prot_Q14012  (extracellular)
   Genes: CAMK1

1073. prot_Q14061_exchange
   → prot_Q14061  (extracellular)
   Genes: COX17

1074. prot_Q14123_exchange
   → prot_Q14123  (extracellular)
   Genes: PDE1C

1075. prot_Q14164_exchange
   → prot_Q14164  (extracellular)
   Genes: IKBKE

1076. prot_Q14181_exchange
   → prot_Q14181  (extracellular)
   Genes: POLA2

1077. prot_Q14296_exchange
   → prot_Q14296  (extracellular)
   Genes: FASTK

1078. prot_Q14353_exchange
   → prot_Q14353  (extracellular)
   Genes: GAMT

1079. prot_Q14376_exchange
   → prot_Q14376  (extracellular)
   Genes: GALE

1080. prot_Q14435_exchange
   → prot_Q14435  (extracellular)
   Genes: GALNT3

1081. prot_Q14442_exchange
   → prot_Q14442  (extracellular)
   Genes: PIGH

1082. prot_Q14534_exchange
   → prot_Q14534  (extracellular)
   Genes: SQLE

1083. prot_Q14642_exchange
   → prot_Q14642  (extracellular)
   Genes: INPP5A

1084. prot_Q14680_exchange
   → prot_Q14680  (extracellular)
   Genes: MELK

1085. prot_Q14693_exchange
   → prot_Q14693  (extracellular)
   Genes: LPIN1

1086. prot_Q14697_exchange
   → prot_Q14697  (extracellular)
   Genes: GANAB

1087. prot_Q14739_exchange
   → prot_Q14739  (extracellular)
   Genes: LBR

1088. prot_Q14914_exchange
   → prot_Q14914  (extracellular)
   Genes: PTGR1

1089. prot_Q15005_exchange
   → prot_Q15005  (extracellular)
   Genes: SPCS2

1090. prot_Q15034_exchange
   → prot_Q15034  (extracellular)
   Genes: HERC3

1091. prot_Q15046_exchange
   → prot_Q15046  (extracellular)
   Genes: KARS1

1092. prot_Q15047_exchange
   → prot_Q15047  (extracellular)
   Genes: SETDB1

1093. prot_Q15054_exchange
   → prot_Q15054  (extracellular)
   Genes: POLD3

1094. prot_Q15067_exchange
   → prot_Q15067  (extracellular)
   Genes: ACOX1

1095. prot_Q15102_exchange
   → prot_Q15102  (extracellular)
   Genes: PAFAH1B3

1096. prot_Q15118_exchange
   → prot_Q15118  (extracellular)
   Genes: PDK1

1097. prot_Q15119_exchange
   → prot_Q15119  (extracellular)
   Genes: PDK2

1098. prot_Q15120_exchange
   → prot_Q15120  (extracellular)
   Genes: PDK3

1099. prot_Q15124_exchange
   → prot_Q15124  (extracellular)
   Genes: PGM5

1100. prot_Q15125_exchange
   → prot_Q15125  (extracellular)
   Genes: EBP

1101. prot_Q15126_exchange
   → prot_Q15126  (extracellular)
   Genes: PMVK

1102. prot_Q15131_exchange
   → prot_Q15131  (extracellular)
   Genes: CDK10

1103. prot_Q15139_exchange
   → prot_Q15139  (extracellular)
   Genes: PRKD1

1104. prot_Q15147_exchange
   → prot_Q15147  (extracellular)
   Genes: PLCB4

1105. prot_Q15165_exchange
   → prot_Q15165  (extracellular)
   Genes: PON2

1106. prot_Q15166_exchange
   → prot_Q15166  (extracellular)
   Genes: PON3

1107. prot_Q15181_exchange
   → prot_Q15181  (extracellular)
   Genes: PPA1

1108. prot_Q15185_exchange
   → prot_Q15185  (extracellular)
   Genes: PTGES3

1109. prot_Q15208_exchange
   → prot_Q15208  (extracellular)
   Genes: STK38

1110. prot_Q15256_exchange
   → prot_Q15256  (extracellular)
   Genes: PTPRR

1111. prot_Q15262_exchange
   → prot_Q15262  (extracellular)
   Genes: PTPRK

1112. prot_Q15274_exchange
   → prot_Q15274  (extracellular)
   Genes: QPRT

1113. prot_Q15349_exchange
   → prot_Q15349  (extracellular)
   Genes: RPS6KA2

1114. prot_Q15392_exchange
   → prot_Q15392  (extracellular)
   Genes: DHCR24

1115. prot_Q15418_exchange
   → prot_Q15418  (extracellular)
   Genes: RPS6KA1

1116. prot_Q15493_exchange
   → prot_Q15493  (extracellular)
   Genes: RGN

1117. prot_Q15569_exchange
   → prot_Q15569  (extracellular)
   Genes: TESK1

1118. prot_Q15678_exchange
   → prot_Q15678  (extracellular)
   Genes: PTPN14

1119. prot_Q15735_exchange
   → prot_Q15735  (extracellular)
   Genes: INPP5J

1120. prot_Q15738_exchange
   → prot_Q15738  (extracellular)
   Genes: NSDHL

1121. prot_Q15746_exchange
   → prot_Q15746  (extracellular)
   Genes: MYLK

1122. prot_Q15759_exchange
   → prot_Q15759  (extracellular)
   Genes: MAPK11

1123. prot_Q15772_exchange
   → prot_Q15772  (extracellular)
   Genes: SPEG

1124. prot_Q15800_exchange
   → prot_Q15800  (extracellular)
   Genes: MSMO1

1125. prot_Q15831_exchange
   → prot_Q15831  (extracellular)
   Genes: STK11

1126. prot_Q15910_exchange
   → prot_Q15910  (extracellular)
   Genes: EZH2

1127. prot_Q16134_exchange
   → prot_Q16134  (extracellular)
   Genes: ETFDH

1128. prot_Q16222_exchange
   → prot_Q16222  (extracellular)
   Genes: UAP1

1129. prot_Q16394_exchange
   → prot_Q16394  (extracellular)
   Genes: EXT1

1130. prot_Q16512_exchange
   → prot_Q16512  (extracellular)
   Genes: PKN1

1131. prot_Q16513_exchange
   → prot_Q16513  (extracellular)
   Genes: PKN2

1132. prot_Q16539_exchange
   → prot_Q16539  (extracellular)
   Genes: MAPK14

1133. prot_Q16566_exchange
   → prot_Q16566  (extracellular)
   Genes: CAMK4

1134. prot_Q16584_exchange
   → prot_Q16584  (extracellular)
   Genes: MAP3K11

1135. prot_Q16595_exchange
   → prot_Q16595  (extracellular)
   Genes: FXN

1136. prot_Q16635_exchange
   → prot_Q16635  (extracellular)
   Genes: TAFAZZIN

1137. prot_Q16644_exchange
   → prot_Q16644  (extracellular)
   Genes: MAPKAPK3

1138. prot_Q16647_exchange
   → prot_Q16647  (extracellular)
   Genes: PTGIS

1139. prot_Q16659_exchange
   → prot_Q16659  (extracellular)
   Genes: MAPK6

1140. prot_Q16667_exchange
   → prot_Q16667  (extracellular)
   Genes: CDKN3

1141. prot_Q16678_exchange
   → prot_Q16678  (extracellular)
   Genes: CYP1B1

1142. prot_Q16690_exchange
   → prot_Q16690  (extracellular)
   Genes: DUSP5

1143. prot_Q16698_exchange
   → prot_Q16698  (extracellular)
   Genes: DECR1

1144. prot_Q16706_exchange
   → prot_Q16706  (extracellular)
   Genes: MAN2A1

1145. prot_Q16718_exchange
   → prot_Q16718  (extracellular)
   Genes: NDUFA5

1146. prot_Q16719_exchange
   → prot_Q16719  (extracellular)
   Genes: KYNU

1147. prot_Q16739_exchange
   → prot_Q16739  (extracellular)
   Genes: UGCG

1148. prot_Q16760_exchange
   → prot_Q16760  (extracellular)
   Genes: DGKD

1149. prot_Q16762_exchange
   → prot_Q16762  (extracellular)
   Genes: TST

1150. prot_Q16773_exchange
   → prot_Q16773  (extracellular)
   Genes: KYAT1

1151. prot_Q16774_exchange
   → prot_Q16774  (extracellular)
   Genes: GUK1

1152. prot_Q16775_exchange
   → prot_Q16775  (extracellular)
   Genes: HAGH

1153. prot_Q16795_exchange
   → prot_Q16795  (extracellular)
   Genes: NDUFA9

1154. prot_Q16798_exchange
   → prot_Q16798  (extracellular)
   Genes: ME3

1155. prot_Q16822_exchange
   → prot_Q16822  (extracellular)
   Genes: PCK2

1156. prot_Q16825_exchange
   → prot_Q16825  (extracellular)
   Genes: PTPN21

1157. prot_Q16828_exchange
   → prot_Q16828  (extracellular)
   Genes: DUSP6

1158. prot_Q16829_exchange
   → prot_Q16829  (extracellular)
   Genes: DUSP7

1159. prot_Q16831_exchange
   → prot_Q16831  (extracellular)
   Genes: UPP1

1160. prot_Q16836_exchange
   → prot_Q16836  (extracellular)
   Genes: HADH

1161. prot_Q16842_exchange
   → prot_Q16842  (extracellular)
   Genes: ST3GAL2

1162. prot_Q16850_exchange
   → prot_Q16850  (extracellular)
   Genes: CYP51A1

1163. prot_Q16851_exchange
   → prot_Q16851  (extracellular)
   Genes: UGP2

1164. prot_Q16854_exchange
   → prot_Q16854  (extracellular)
   Genes: DGUOK

1165. prot_Q16864_exchange
   → prot_Q16864  (extracellular)
   Genes: ATP6V1F

1166. prot_Q16873_exchange
   → prot_Q16873  (extracellular)
   Genes: LTC4S

1167. prot_Q16875_exchange
   → prot_Q16875  (extracellular)
   Genes: PFKFB3

1168. prot_Q16877_exchange
   → prot_Q16877  (extracellular)
   Genes: PFKFB4

1169. prot_Q16878_exchange
   → prot_Q16878  (extracellular)
   Genes: CDO1

1170. prot_Q16880_exchange
   → prot_Q16880  (extracellular)
   Genes: UGT8

1171. prot_Q16881_exchange
   → prot_Q16881  (extracellular)
   Genes: TXNRD1

1172. prot_Q2M2I8_exchange
   → prot_Q2M2I8  (extracellular)
   Genes: AAK1

1173. prot_Q2TAA5_exchange
   → prot_Q2TAA5  (extracellular)
   Genes: ALG11

1174. prot_Q2TB90_exchange
   → prot_Q2TB90  (extracellular)
   Genes: HKDC1

1175. prot_Q32M88_exchange
   → prot_Q32M88  (extracellular)
   Genes: PGGHG

1176. prot_Q32NB8_exchange
   → prot_Q32NB8  (extracellular)
   Genes: PGS1

1177. prot_Q38SD2_exchange
   → prot_Q38SD2  (extracellular)
   Genes: LRRK1

1178. prot_Q3KQV9_exchange
   → prot_Q3KQV9  (extracellular)
   Genes: UAP1L1

1179. prot_Q3LIE5_exchange
   → prot_Q3LIE5  (extracellular)
   Genes: ADPRM

1180. prot_Q3LXA3_exchange
   → prot_Q3LXA3  (extracellular)
   Genes: TKFC

1181. prot_Q3SY69_exchange
   → prot_Q3SY69  (extracellular)
   Genes: ALDH1L2

1182. prot_Q3V5L5_exchange
   → prot_Q3V5L5  (extracellular)
   Genes: MGAT5B

1183. prot_Q495W5_exchange
   → prot_Q495W5  (extracellular)
   Genes: POFUT4

1184. prot_Q4FZB7_exchange
   → prot_Q4FZB7  (extracellular)
   Genes: KMT5B

1185. prot_Q4G0N4_exchange
   → prot_Q4G0N4  (extracellular)
   Genes: NADK2

1186. prot_Q4G0W2_exchange
   → prot_Q4G0W2  (extracellular)
   Genes: DUSP28

1187. prot_Q4G176_exchange
   → prot_Q4G176  (extracellular)
   Genes: ACSF3

1188. prot_Q4KWH8_exchange
   → prot_Q4KWH8  (extracellular)
   Genes: PLCH1

1189. prot_Q4L235_exchange
   → prot_Q4L235  (extracellular)
   Genes: AASDH

1190. prot_Q4LE39_exchange
   → prot_Q4LE39  (extracellular)
   Genes: ARID4B

1191. prot_Q53EU6_exchange
   → prot_Q53EU6  (extracellular)
   Genes: GPAT3

1192. prot_Q53FZ2_exchange
   → prot_Q53FZ2  (extracellular)
   Genes: ACSM3

1193. prot_Q53GQ0_exchange
   → prot_Q53GQ0  (extracellular)
   Genes: HSD17B12

1194. prot_Q53H12_exchange
   → prot_Q53H12  (extracellular)
   Genes: AGK

1195. prot_Q53H47_exchange
   → prot_Q53H47  (extracellular)
   Genes: SETMAR

1196. prot_Q53H54_exchange
   → prot_Q53H54  (extracellular)
   Genes: TYW2

1197. prot_Q53H96_exchange
   → prot_Q53H96  (extracellular)
   Genes: PYCR3

1198. prot_Q53TN4_exchange
   → prot_Q53TN4  (extracellular)
   Genes: CYBRD1

1199. prot_Q56NI9_exchange
   → prot_Q56NI9  (extracellular)
   Genes: ESCO2

1200. prot_Q5BKT4_exchange
   → prot_Q5BKT4  (extracellular)
   Genes: ALG10

1201. prot_Q5EBM0_exchange
   → prot_Q5EBM0  (extracellular)
   Genes: CMPK2

1202. prot_Q5FWF5_exchange
   → prot_Q5FWF5  (extracellular)
   Genes: ESCO1

1203. prot_Q5H8A4_exchange
   → prot_Q5H8A4  (extracellular)
   Genes: PIGG

1204. prot_Q5HYK3_exchange
   → prot_Q5HYK3  (extracellular)
   Genes: COQ5

1205. prot_Q5I7T1_exchange
   → prot_Q5I7T1  (extracellular)
   Genes: ALG10B

1206. prot_Q5JPH6_exchange
   → prot_Q5JPH6  (extracellular)
   Genes: EARS2

1207. prot_Q5JRA6_exchange
   → prot_Q5JRA6  (extracellular)
   Genes: MIA3

1208. prot_Q5KSL6_exchange
   → prot_Q5KSL6  (extracellular)
   Genes: DGKK

1209. prot_Q5QJU3_exchange
   → prot_Q5QJU3  (extracellular)
   Genes: ACER2

1210. prot_Q5S007_exchange
   → prot_Q5S007  (extracellular)
   Genes: LRRK2

1211. prot_Q5SGD2_exchange
   → prot_Q5SGD2  (extracellular)
   Genes: PPM1L

1212. prot_Q5SRE5_exchange
   → prot_Q5SRE5  (extracellular)
   Genes: NUP188

1213. prot_Q5SSQ6_exchange
   → prot_Q5SSQ6  (extracellular)
   Genes: SAPCD1

1214. prot_Q5SY16_exchange
   → prot_Q5SY16  (extracellular)
   Genes: NOL9

1215. prot_Q5T2R2_exchange
   → prot_Q5T2R2  (extracellular)
   Genes: PDSS1

1216. prot_Q5T4B2_exchange
   → prot_Q5T4B2  (extracellular)
   Genes: CERCAM

1217. prot_Q5T9C9_exchange
   → prot_Q5T9C9  (extracellular)
   Genes: PIP5KL1

1218. prot_Q5TAX3_exchange
   → prot_Q5TAX3  (extracellular)
   Genes: TUT4

1219. prot_Q5TC12_exchange
   → prot_Q5TC12  (extracellular)
   Genes: ATPAF1

1220. prot_Q5TCS8_exchange
   → prot_Q5TCS8  (extracellular)
   Genes: AK9

1221. prot_Q5TCX8_exchange
   → prot_Q5TCX8  (extracellular)
   Genes: MAP3K21

1222. prot_Q5UE93_exchange
   → prot_Q5UE93  (extracellular)
   Genes: PIK3R6

1223. prot_Q5VT25_exchange
   → prot_Q5VT25  (extracellular)
   Genes: CDC42BPA

1224. prot_Q5VTY9_exchange
   → prot_Q5VTY9  (extracellular)
   Genes: HHAT